A KEGG organism pathway
Organism: Streptococcus pneumoniae Taiwan19F-14 (serotype 19F) (Prokaryotes > Bacteria > Bacilli > Streptococcus)
The steps and any description are KEGG's general ones. This genome's genes are matched to them by orthology.

[Genes]
* cysE (SPT_0618): serine O-acetyltransferase [K00640; EC 2.3.1.30]

This pathway is Exopolysaccharide biosynthesis - Streptococcus pneumoniae Taiwan19F-14 (serotype 19F).
KEGG pathway snt00543
Class: Metabolism > Glycan biosynthesis and metabolism
